Nitrogen metabolism in an organism or community that the file does not name
Subsystem of universal_model (complicatedZ/CGP), a genome-scale metabolic model of an organism or community that the file does not name. It holds 23 reactions and 14 genes.

1. Ureidoglycolate hydrolase (UGLYCH), EC 3.5.3.19
   H2O + 2 H+ + (-)-Ureidoglycolate => CO2 + glyoxylate + 2 Ammonium  (cytosol)
   Genes: DJ41_RS10540

2. N-(Carboxyaminomethyl)urea aminohydrolase (CAMUAH)
   2 H+ + N-(Carboxyaminomethyl)urea <=> CO2 + N-(Aminomethyl)urea  (cytosol)
   Genes: HMPREF0015_RS00530 or WP_004637181.1

3. N-(Aminomethyl)urea aminohydrolase (AMUAH)
   H2O + N-(Aminomethyl)urea <=> Ammonium + N-(Hydroxymethyl)urea  (cytosol)
   Genes: HMPREF0015_RS00530 or WP_004637181.1

4. nitric oxide dioxygenase (NODOx), EC 1.14.12.17
   NADH + 2 O2 + 2 Nitric oxide => H+ + NAD+ + 2 Nitrate  (cytosol)
   Genes: 707232.3.1396_87.peg

5. nitrate reductase NADH (NTRARx), EC 1.7.1.1
   H+ + NADH + Nitrate => H2O + NAD+ + Nitrite  (cytosol)
   Genes: 575584.3.1101_34.peg

6. Ferredoxin--nitrite reductase (EC 1.7.7.1) (FDOXR)
   6 Oxidized ferredoxin + 4 H2O + 2 Ammonium <=> 6 Reduced ferredoxin + 4 H+ + 2 Nitrite  (cytosol)

7. Ferredoxin--nitrite reductase, irreversible (FDOXRi)
   6 Reduced ferredoxin + 4 H+ + 2 Nitrite => 6 Oxidized ferredoxin + 4 H2O + 2 Ammonium  (cytosol)

8. Nitrogenase (NIT_n1p4), EC 1.19.6.1
   16 ATP + 8 Reduced ferredoxin + 16 H2O + 2 Nitrogen => 16 ADP + 8 Oxidized ferredoxin + 2 Hydrogen + 12 H+ + 4 Ammonium + 16 phosphate  (cytosol)
   Genes: 411902.9.peg.1915

9. nitrite Reductase (Menaquinole-8) (NTRIR4)
   2 H+ + 3 Menaquinol 8 + Nitrite => 2 H2O + 3 Menaquinone 8 + Ammonium  (cytosol)

10. Nitrous-oxide:(acceptor) oxidoreductase (NO-forming) (N2OO), EC 1.7.2.5
   Menaquinol 8 [cytosol] + 2 Nitric oxide [extracellular space] <=> H2O [extracellular space] + Menaquinone 8 [cytosol] + Nitrous oxide [extracellular space]
   Genes: HMPREF0276_RS02880

11. Nitrous-oxide reductase (Menaquinol), periplasmatic (N2Ormqpp)
   Menaquinone 8 [cytosol] + Nitrous oxide [periplasm] => H2O [periplasm] + Menaquinol 8 [cytosol] + Nitrogen [periplasm]

12. Nitric oxide reductase (Menaquinol) (NOr1mq)
   Menaquinol 8 [cytosol] + 2 Nitric oxide [extracellular space] => H2O [extracellular space] + Menaquinone 8 [cytosol] + Nitrous oxide [extracellular space]
   Genes: 1139219.3.peg.796

13. Nitrous-oxide:(acceptor) oxidoreductase (NO-forming), periplasmatic (N2OOpp)
   Menaquinol 8 [cytosol] + 2 Nitric oxide [periplasm] <=> H2O [periplasm] + Menaquinone 8 [cytosol] + Nitrous oxide [periplasm]

14. Cytochrome cd1 nitrite reductase (EC:1.7.2.1) (NIR)
   Ferricytochrome c + H2O + Nitric oxide <=> Ferrocytochrome C + 2 H+ + Nitrite  (cytosol)
   Genes: 266264.4.3562_47.peg

15. Reduced azurin oxygen oxidoreductase (OAZUROX)
   H2O + Nitric oxide + Oxidized azurin <=> 2 H+ + Nitrite + Reduced azurin  (cytosol)
   Genes: RMET_RS22295

16. nitrate reductase NADPH (NTRARy), EC 1.7.1.3
   H+ + NADPH + Nitrate => H2O + NADP+ + Nitrite  (cytosol)
   Genes: 575584.3.1101_34.peg

17. nitric oxide dioxygenase (NODOy), EC 1.14.12.17
   NADPH + 2 O2 + 2 Nitric oxide => H+ + NADP+ + 2 Nitrate  (cytosol)
   Genes: 707232.3.1396_87.peg

18. NADH:hydroxylamine oxidoreductase (HAMNOR)
   H2O + NAD+ + Ammonium <=> 2 H+ + NADH + Hydroxylamine  (cytosol)
   Genes: WP_003433949.1 or M018_RS0100460

19. carbamate hydro-lyase (CBMTHL), EC 4.2.1.104
   H2O + Cyanate => Carbamate  (cytosol)
   Genes: RMET_RS18410

20. carbamate hydro-lyase (CBMTHL2), EC 4.2.1.104
   2 H+ + Carbamate <=> CO2 + Ammonium  (cytosol)
   Genes: RMET_RS18410

21. Cyanate C-N-lyase (CYNTCNL)
   H+ + Bicarbonate + Cyanate <=> CO2 + Carbamate  (cytosol)
   Genes: RMET_RS18410

22. Nitrogen:(NAD) oxidoreductase (N2O-forming) (N2OFO), EC 1.7.2.4
   H+ + NADH + Nitrous oxide => H2O + NAD+ + Nitrogen  (cytosol)
   Genes: RMET_RS25225

23. Cytochrome c nitrite reductase (NTRIR5i)
   6 Ferricytochrome c + 2 H2O + Ammonium => 6 Ferrocytochrome C + 8 H+ + Nitrite  (cytosol)

Genes: 575584.3.1101_34.peg, DJ41_RS10540, HMPREF0015_RS00530, WP_004637181.1, 707232.3.1396_87.peg, WP_003433949.1, M018_RS0100460, 411902.9.peg.1915, HMPREF0276_RS02880, RMET_RS18410, RMET_RS25225, 266264.4.3562_47.peg, RMET_RS22295, 1139219.3.peg.796